One subsystem of Alcanivorax-pacificus (paromita98/RECONSTRUCTION-OF-GENOME-SCALE-METABOLIC-MODEL), a genome-scale metabolic model of Isoalcanivorax pacificus: 8 reactions and 1 gene.

- ATP + Glycerol -> H+ + ADP + Glycerol-3-phosphate in the cytosol. ATP:glycerol 3-phosphotransferase (EC 2.7.1.30), encoded by NZ_CP004387_1_1324303_1325769.
- Glycerol-3-phosphate + Menaquinone 7 -> Glycerone-phosphate + mql7 in the cytosol. glycerol-3-phosphate dehydrogenase (menaquinone 7) (EC 1.1.5.3), no gene assigned.
- Glycerol-3-phosphate + Ubiquinone-8 -> Glycerone-phosphate + Ubiquinol-8 in the cytosol. sn-glycerol 3-phosphate:ubiquinone-8 oxidoreductase (EC 1.1.5.3), no gene assigned.
- Glycerol-3-phosphate + Menaquinone 8 -> Glycerone-phosphate + Menaquinol 8 in the cytosol. glycerol-3-phosphate dehydrogenase (menaquinone-8) (EC 1.1.5.3), no gene assigned.
- Glycerol-3-phosphate + 2-Demethylmenaquinone 8 -> Glycerone-phosphate + 2-Demethylmenaquinol 8 in the cytosol. anaerobic glycerol-3-phosphate dehydrogenase (EC 1.1.5.3), no gene assigned.
- Glycerol-3-phosphate + methylmenaquinone 7 -> Glycerone-phosphate + methymenaquinol 7 in the cytosol. glycerol-3-phosphate dehydrogenase (methylmenaquinone 7) (EC 1.1.5.3), no gene assigned.
- Glycerol-3-phosphate + Q -> Glycerone-phosphate + QH2 in the cytosol. sn-glycerol 3-phosphate:ubiquinone oxidoreductase (EC 1.1.5.3), no gene assigned.
- Glycerol-3-phosphate + Chinone -> Glycerone-phosphate + Quinol in the cytosol. sn-glycerol 3-phosphate:quinone oxidoreductase (EC 1.1.5.3), no gene assigned.

Subsystem: glycerol degradation I